model_pulcherrima_curado (saranicolesousa/S4WC): Carbon fixation in photosynthetic organisms
Organism: an organism or community that the file does not name
3 reactions and 3 genes.
The model file names no subsystems; reactions are grouped by the subsystem or pathway that their identifiers have in BiGG, VMH, KEGG or MetaCyc, so a group may be only a fragment of its pathway.

reaction | equation | compartment | EC | gene rule | PMID
D-Fructose 6-phosphate:D-glyceraldehyde-3-phosphate glycolaldehyde transferase (2.2.1.1) | D-erythrose 4-phosphate(2-) + D-xylulose 5-phosphate <=> beta-D-fructofuranose 6-phosphate(2-) + D-glyceraldehyde 3-phosphate(2-) | cytosol | 2.2.1.1 | QBM89901.1 | -
sedoheptulose 1.7-bisphosphate D-glyceraldehyde-3-phosphate-lyase (4.1.2.13) | glycerone phosphate + D-erythrose 4-phosphate(2-) <=> sedoheptulose 1,7-bisphosphate(4-) | cytosol | 4.1.2.13 | QBM88358.1 | -
Sedoheptulose 1.7-bisphosphate 1-phosphohydrolase (3.1.3.11|3.1.3.37) | H2O + sedoheptulose 1,7-bisphosphate(4-) => phosphate + sedoheptulose 7-phosphate(2-) | cytosol | 3.1.3.11, 3.1.3.37 | QBM89423.1 | -

Genes: QBM89901.1, QBM89423.1, QBM88358.1